# Fatty acid metabolism - Parolsenella catena
KEGG pathway pcat01212
Organism: Parolsenella catena (Prokaryotes > Bacteria > Actinomycetota > Parolsenella)
The steps and any description are KEGG's general ones. This genome's genes are matched to them by orthology.
Class: Pathway map

Reactions:
  Acetoacetyl-[acp] => (3R)-3-Hydroxybutanoyl-[acyl-carrier protein]. (3R)-3-Hydroxybutanoyl-[acyl-carrier protein] + NADP+ <=> Acetoacetyl-[acp] + NADPH + H+ (R04533, EC 1.1.1.100). Catalysed by 3-oxoacyl-[acyl-carrier protein] reductase: fabG_8 (Pcatena_12490).
  3-Oxohexanoyl-[acp] => (3R)-3-Hydroxyhexanoyl-[acyl-carrier protein]. (3R)-3-Hydroxyhexanoyl-[acyl-carrier protein] + NADP+ <=> 3-Oxohexanoyl-[acp] + NADPH + H+ (R04953, EC 1.1.1.100). Catalysed by 3-oxoacyl-[acyl-carrier protein] reductase: fabG_8.
  3-Oxooctanoyl-[acp] => (3R)-3-Hydroxyoctanoyl-[acyl-carrier protein]. (3R)-3-Hydroxyoctanoyl-[acyl-carrier protein] + NADP+ <=> 3-Oxooctanoyl-[acp] + NADPH + H+ (R04536, EC 1.1.1.100). Catalysed by 3-oxoacyl-[acyl-carrier protein] reductase: fabG_8.
  3-Oxodecanoyl-[acp] => (3R)-3-Hydroxydecanoyl-[acyl-carrier protein]. (3R)-3-Hydroxydecanoyl-[acyl-carrier protein] + NADP+ <=> 3-Oxodecanoyl-[acp] + NADPH (R04534, EC 1.1.1.100). Catalysed by 3-oxoacyl-[acyl-carrier protein] reductase: fabG_8.
  3-Oxododecanoyl-[acp] => (3R)-3-Hydroxydodecanoyl-[acyl-carrier protein]. (3R)-3-Hydroxydodecanoyl-[acyl-carrier protein] + NADP+ <=> 3-Oxododecanoyl-[acp] + NADPH + H+ (R04964, EC 1.1.1.100). Catalysed by 3-oxoacyl-[acyl-carrier protein] reductase: fabG_8.
  3-Oxotetradecanoyl-[acp] => (3R)-3-Hydroxytetradecanoyl-[acyl-carrier protein]. (3R)-3-Hydroxytetradecanoyl-[acyl-carrier protein] + NADP+ <=> 3-Oxotetradecanoyl-[acp] + NADPH + H+ (R04566, EC 1.1.1.100). Catalysed by 3-oxoacyl-[acyl-carrier protein] reductase: fabG_8.
  3-Oxohexadecanoyl-[acp] => (3R)-3-Hydroxypalmitoyl-[acyl-carrier protein]. (3R)-3-Hydroxypalmitoyl-[acyl-carrier protein] + NADP+ <=> 3-Oxohexadecanoyl-[acp] + NADPH + H+ (R04543, EC 1.1.1.100). Catalysed by 3-oxoacyl-[acyl-carrier protein] reductase: fabG_8.
  3-Oxostearoyl-[acp] => (3R)-3-Hydroxyoctadecanoyl-[acyl-carrier protein]. 3-Oxostearoyl-[acp] + NADPH + H+ <=> (3R)-3-Hydroxyoctadecanoyl-[acyl-carrier protein] + NADP+ (R07763, EC 1.1.1.100). Catalysed by 3-oxoacyl-[acyl-carrier protein] reductase: fabG_8.
